One subsystem of AGORA2 Staphylococcus aureus M0943, a genome-scale metabolic model of Staphylococcus aureus M0943, version 2.01: 3 reactions and 8 genes.

1. Superoxide Dismutase, EC 1.15.1.1
   2 H+ + 2 superoxide → Hydrogen peroxide + O2  (cytosol)
   Genes: (U3Q_RS04435 or U3Q_RS11130) or (U3Q_RS11130 or U3Q_RS04435)

2. hydrogen peroxide reductase (thioredoxin), EC 1.11.1.7
   Hydrogen peroxide + Reduced thioredoxin → 2 H2O + Oxidized thioredoxin  (cytosol)
   Genes: U3Q_RS13445 or U3Q_RS16325 or U3Q_RS09115 or U3Q_RS07735 or U3Q_RS07705

3. Hydrogen-Peroxide:Hydrogen-Peroxide Oxidoreductase Ec:1.11.1.6
   2 Hydrogen peroxide → 2 H2O + O2  (cytosol)
   Genes: U3Q_RS10080

Subsystem: ROS detoxification